AGORA 1.03 Enterococcus faecalis TX1322: Glycine, serine, alanine, and threonine metabolism
Organism: Enterococcus faecalis TX1322
13 reactions and 12 genes.

1. L-2-amino-3-oxobutanoate decarboxylation (spontaneous) (AOBUTDs), EC 1.1.1.381
   L-2-amino-3-oxobutanoic acid + H+ => ammonioacetone + CO2  (cytosol)

2. aspartate kinase, irreversible (ASPKi)
   L-aspartate(1-) + ATP => 4-Phospho-L-aspartate + ADP  (cytosol)
   Genes: 525278.3.peg.2418

3. aspartate-semialdehyde dehydrogenase (ASAD), EC 1.2.1.11
   L-Aspartate 4-semialdehyde + NADP+ + phosphate <=> 4-Phospho-L-aspartate + H+ + NADPH  (cytosol)
   Genes: 525278.3.peg.878

4. glycine cleavage complex (GCCb), EC 2.1.2.10
   S-Aminomethyldihydrolipoylprotein + 5,6,7,8-Tetrahydrofolate => Dihydrolipolprotein + 5,10-Methylenetetrahydrofolate + Ammonium  (cytosol)
   Genes: 525278.3.peg.1202

5. glycine-cleavage complex (GCCc), EC 1.8.1.4
   Dihydrolipolprotein + NAD+ => H+ + Lipoylprotein + NADH  (cytosol)
   Genes: 525278.3.peg.1202 or 525278.3.peg.1202

6. Glycine Hydroxymethyltransferase, Reversible (GHMT2r), EC 2.1.2.1
   L-serine + 5,6,7,8-Tetrahydrofolate <=> Glycine + H2O + 5,10-Methylenetetrahydrofolate  (cytosol)
   Genes: 525278.3.peg.1189

7. homoserine dehydrogenase (NADH) (HSDx)
   L-homoserine + NAD+ <=> L-Aspartate 4-semialdehyde + H+ + NADH  (cytosol)
   Genes: 525278.3.peg.1264

8. homoserine dehydrogenase (NADPH) (HSDy), EC 1.1.1.3
   L-homoserine + NADP+ <=> L-Aspartate 4-semialdehyde + H+ + NADPH  (cytosol)
   Genes: 525278.3.peg.1264

9. homoserine kinase (HSK), EC 2.7.1.39
   ATP + L-homoserine => ADP + H+ + O-phosphonato-L-homoserine(2-)  (cytosol)
   Genes: 525278.3.peg.1266 or 525278.3.peg.2630

10. Threonine Synthase (THRS), EC 4.2.3.1
   H2O + O-phosphonato-L-homoserine(2-) => phosphate + L-threonine  (cytosol)
   Genes: 525278.3.peg.1265

11. L-Threonine Deaminase (THRD_L), EC 4.3.1.19
   L-threonine => 2-Oxobutanoate + Ammonium  (cytosol)
   Genes: 525278.3.peg.1164

12. 3-Phospho-D-glycerateNAD+ 2-oxidoreductase (PGCDr)
   3-Phospho-D-glycerate + NAD+ <=> 3-phosphonatooxypyruvate(3-) + H+ + NADH  (cytosol)
   Genes: 525278.3.peg.2123 or 525278.3.peg.2255

13. serine-pyruvate aminotransferase (SPTc), EC 2.6.1.51
   pyruvate + L-serine <=> L-alanine + 3-hydroxypyruvate  (cytosol)
   Genes: 525278.3.peg.1422

Genes: 525278.3.peg.878, 525278.3.peg.2418, 525278.3.peg.1202, 525278.3.peg.1189, 525278.3.peg.1264, 525278.3.peg.1266, 525278.3.peg.2630, 525278.3.peg.2123, 525278.3.peg.2255, 525278.3.peg.1422, 525278.3.peg.1164, 525278.3.peg.1265